KBase model GCF_001719165.1: Riboflavin metabolism
Organism: Erythrobacter litoralis
9 reactions and 6 genes.
The model file names no subsystems; reactions are grouped by the subsystem or pathway that their identifiers have in BiGG, VMH, KEGG or MetaCyc, so a group may be only a fragment of its pathway.

- D-Ribulose5-phosphate → Formate + H+ + 3-4-dihydroxy-2-butanone4-phosphate in the cytosol. D-ribulose 5-phosphate formate-lyase (L-3,4-dihydroxybutan-2-one 4-phosphate-forming) (EC 4.1.99.12), encoded by Ga0102493_RS14620 and Ga0102493_RS08170. KEGG R07281.
- 4--1-D-Ribitylamino-5-aminouracil + 3-4-dihydroxy-2-butanone4-phosphate ⇌ 2 H2O + Phosphate + H+ + 6-7-Dimethyl-8--1-D-ribityllumazine in the cytosol. 5-amino-6-(D-ribitylamino)uracil butanedionetransferase (EC 2.5.1.78), encoded by Ga0102493_RS08175. KEGG R04457.
- H+ + 2 6-7-Dimethyl-8--1-D-ribityllumazine → Riboflavin + 4--1-D-Ribitylamino-5-aminouracil in the cytosol. 6,7-Dimethyl-8-(1-D-ribityl)lumazine:6,7-dimethyl-8-(1-D-ribityl)lumazine 2,3-butanediyltransferase (EC 2.5.1.9), encoded by Ga0102493_RS13095. KEGG R00066.
- ATP + Riboflavin ⇌ ADP + FMN + H+ in the cytosol. ATP:riboflavin 5'-phosphotransferase (EC 2.7.1.26), encoded by Ga0102493_RS00550. KEGG R00549.
- ATP + FMN → PPi + FAD in the cytosol. ATP:FMN adenylyltransferase (EC 2.7.7.2), encoded by Ga0102493_RS00550. KEGG R00161.
- 3 H2O + GTP → PPi + Formate + 3 H+ + 2,5-Diamino-6-(5'-phosphoribosylamino)-4-pyrimidineone in the cytosol. GTP 7,8-8,9-dihydrolase (diphosphate-forming) (EC 3.5.4.25), encoded by Ga0102493_RS14620 and Ga0102493_RS08170. KEGG R00425.
- H2O + H+ + 2,5-Diamino-6-(5'-phosphoribosylamino)-4-pyrimidineone → NH3 + 5-Amino-6--5-phosphoribosylaminouracil in the cytosol. 2,5-Diamino-6-hydroxy-4-(5-phosphoribosylamino)-pyrimidine 2-aminohydrolase (EC 3.5.4.26), encoded by Ga0102493_RS13090. KEGG R03459.
- NADP + 5-Amino-6--5-phosphoribitylaminouracil ⇌ NADPH + H+ + 5-Amino-6--5-phosphoribosylaminouracil in the cytosol. 5-amino-6-(5-phosphoribitylamino)uracil:NADP+ 1'-oxidoreductase (EC 1.1.1.193), encoded by Ga0102493_RS13090. KEGG R03458.
- H2O + 5-Amino-6--5-phosphoribitylaminouracil → Phosphate + 4--1-D-Ribitylamino-5-aminouracil in the cytosol. pyrimidine phosphatase (EC 3.1.3.-, 3.1.3.104), no gene assigned. KEGG R07280.